Generic genome-scale metabolic model of Homo sapiens (lalith747/se23ucab012-imat-metabolic-pipeline): Transport reactions (part 9 of 22)
Organism: Homo sapiens
4018 reactions and 538 genes.

- ATP [cytosol] + H2O [cytosol] + Taurochenodeoxycholic acid 3-sulfate [cytosol] => ADP [cytosol] + H+ [cytosol] + Pi [cytosol] + Taurochenodeoxycholic acid 3-sulfate [extracellular]. Taurochenodeoxycholic acid 3-sulfate ABC bile acid transporter, encoded by ABCC2 or ABCC3 or ABCG2 or ABCC4. PMID 19131563, 25210150.
- ATP [cytosol] + H2O [cytosol] + Taurocholic acid 3-sulfate [cytosol] => ADP [cytosol] + H+ [cytosol] + Pi [cytosol] + Taurocholic acid 3-sulfate [extracellular]. Taurocholic acid 3-sulfate ABC bile acid transporter, encoded by ABCC2 or ABCC3 or ABCG2 or ABCC4. PMID 19131563, 25210150.
- ATP [cytosol] + H2O [cytosol] + Lithocholic acid 3-sulfate [cytosol] => ADP [cytosol] + H+ [cytosol] + Pi [cytosol] + Lithocholic acid 3-sulfate [extracellular]. Lithocholic acid 3-sulfate ABC bile acid transporter, encoded by ABCC2 or ABCC3 or ABCG2 or ABCC4. PMID 19131563, 25210150.
- ATP [cytosol] + H2O [cytosol] + isocholic acid [cytosol] => ADP [cytosol] + H+ [cytosol] + Pi [cytosol] + isocholic acid [extracellular]. Isocholic acid ABC bile acid transporter, encoded by ABCC2 or ABCB11 or ABCC3 or ABCC4. PMID 25210150, 26579438, 23506869.
- 2 Na+ [extracellular] + isocholic acid [extracellular] => 2 Na+ [cytosol] + isocholic acid [cytosol]. Isocholic acid transport via sodium cotransport, encoded by SLC10A1 or SLC10A2. PMID 25210150, 26579438.
- ATP [cytosol] + H2O [cytosol] + isochenodeoxycholic acid [cytosol] => ADP [cytosol] + H+ [cytosol] + Pi [cytosol] + isochenodeoxycholic acid [extracellular]. Isochenodeoxycholic acid ABC bile acid transporter, encoded by ABCC2 or ABCB11 or ABCC3 or ABCC4. PMID 25210150, 26579438, 23506869.
- 2 Na+ [extracellular] + isochenodeoxycholic acid [extracellular] => 2 Na+ [cytosol] + isochenodeoxycholic acid [cytosol]. Isochenodeoxycholic acid transport via sodium cotransport, encoded by SLC10A1 or SLC10A2. PMID 25210150, 26579438.
- ATP [cytosol] + H2O [cytosol] + hyocholic acid [cytosol] => ADP [cytosol] + H+ [cytosol] + Pi [cytosol] + hyocholic acid [extracellular]. transport of hyocholic acid (cytosol to extracellular), encoded by ABCC2 or ABCB11 or ABCC3. PMID 17404808, 19498215.
- 2 Na+ [extracellular] + hyocholic acid [extracellular] => 2 Na+ [cytosol] + hyocholic acid [cytosol]. transport of hyocholic acid (cytosol to extracellular), encoded by SLC10A1 or SLC10A2. PMID 17404808, 19498215.
- hyocholic acid [cytosol] <=> hyocholic acid [endoplasmic reticulum]. Bile salt transport (hyocholic acid), no gene assigned. PMID 15975683.
- ATP [cytosol] + H2O [cytosol] + Glycoursodeoxycholic acid 3-sulfate [cytosol] => ADP [cytosol] + H+ [cytosol] + Pi [cytosol] + Glycoursodeoxycholic acid 3-sulfate [extracellular]. Glycoursodeoxycholic acid 3-sulfate ABC bile acid transporter, encoded by ABCC2 or ABCC3 or ABCG2 or ABCC4. PMID 19131563, 25210150.
- ATP [cytosol] + H2O [cytosol] + Glycodeoxycholic acid 3-sulfate [cytosol] => ADP [cytosol] + H+ [cytosol] + Pi [cytosol] + Glycodeoxycholic acid 3-sulfate [extracellular]. Glycodeoxycholic acid 3-sulfate ABC bile acid transporter, encoded by ABCC2 or ABCC3 or ABCG2 or ABCC4. PMID 19131563, 25210150.
- ATP [cytosol] + H2O [cytosol] + Glycochenodeoxycholic acid 3-sulfate [cytosol] => ADP [cytosol] + H+ [cytosol] + Pi [cytosol] + Glycochenodeoxycholic acid 3-sulfate [extracellular]. Glycochenodeoxycholic acid 3-sulfate ABC bile acid transporter, encoded by ABCC2 or ABCC3 or ABCG2 or ABCC4. PMID 19131563, 25210150.
- ATP [cytosol] + H2O [cytosol] + Glycocholic acid 3-sulfate [cytosol] => ADP [cytosol] + H+ [cytosol] + Pi [cytosol] + Glycocholic acid 3-sulfate [extracellular]. Glycocholic acid 3-sulfate ABC bile acid transporter, encoded by ABCC2 or ABCC3 or ABCG2 or ABCC4. PMID 19131563, 25210150.
- ATP [cytosol] + H2O [cytosol] + Deoxycholic acid 3-sulfate [cytosol] => ADP [cytosol] + H+ [cytosol] + Pi [cytosol] + Deoxycholic acid 3-sulfate [extracellular]. Deoxycholic acid 3-sulfate ABC bile acid transporter, encoded by ABCC2 or ABCC3 or ABCG2 or ABCC4. PMID 19131563, 25210150.
- ATP [cytosol] + H2O [cytosol] + Coprostanol [cytosol] => ADP [cytosol] + H+ [cytosol] + Pi [cytosol] + Coprostanol [extracellular]. Coprostanol ABC bile acid transporter, encoded by ABCC2 or ABCC3 or ABCC4. PMID 25210150, 26579438, 23506869.
- 2 Na+ [extracellular] + Coprostanol [extracellular] => 2 Na+ [cytosol] + Coprostanol [cytosol]. Coprostanol transport via sodium cotransport, encoded by SLC10A1 or SLC10A2. PMID 25210150, 26579438.
- ATP [cytosol] + H2O [cytosol] + sulfochenodeoxycholate [cytosol] => ADP [cytosol] + H+ [cytosol] + Pi [cytosol] + sulfochenodeoxycholate [extracellular]. Transport of Bile Acid, Sulfochenodeoxycholate, Active Transport, encoded by ABCC2 or ABCC3 or ABCG2 or ABCC4. PMID 19498215.
- 2 Na+ [extracellular] + sulfochenodeoxycholate [extracellular] => 2 Na+ [cytosol] + sulfochenodeoxycholate [cytosol]. transport of sulfochenodeoxycholate (cytosol to extracellular), encoded by SLC10A1 or SLC10A2. PMID 11076396, 11819755, 17404808, 6384004.
- ATP [cytosol] + H2O [cytosol] + Cholic acid 3-sulfate [cytosol] => ADP [cytosol] + H+ [cytosol] + Pi [cytosol] + Cholic acid 3-sulfate [extracellular]. Cholic acid 3-sulfate ABC bile acid transporter, encoded by ABCC2 or ABCC3 or ABCG2 or ABCC4. PMID 19131563, 25210150.
- ATP [cytosol] + H2O [cytosol] + 7-dehydrocholic acid [cytosol] => ADP [cytosol] + H+ [cytosol] + Pi [cytosol] + 7-dehydrocholic acid [extracellular]. 7-Dehydrocholic acid ABC bile acid transporter, encoded by ABCC2 or ABCB11 or ABCC3 or ABCC4. PMID 25210150, 26579438, 23506869.
- 2 Na+ [extracellular] + 7-dehydrocholic acid [extracellular] => 2 Na+ [cytosol] + 7-dehydrocholic acid [cytosol]. 7-Dehydrocholic acid transport via sodium cotransport, encoded by SLC10A1 or SLC10A2. PMID 25210150, 26579438.
- ATP [cytosol] + H2O [cytosol] + 7-dehydrochenodeoxycholic acid [cytosol] => ADP [cytosol] + H+ [cytosol] + Pi [cytosol] + 7-dehydrochenodeoxycholic acid [extracellular]. 7-Dehydrochenodeoxycholic acid ABC bile acid transporter, encoded by ABCC2 or ABCB11 or ABCC3 or ABCC4. PMID 25210150, 26579438, 23506869.
- 2 Na+ [extracellular] + 7-dehydrochenodeoxycholic acid [extracellular] => 2 Na+ [cytosol] + 7-dehydrochenodeoxycholic acid [cytosol]. 7-Dehydrochenodeoxycholic acid transport via sodium cotransport, encoded by SLC10A1 or SLC10A2. PMID 25210150, 26579438.
- ATP [cytosol] + H2O [cytosol] + 3-dehydro-Lithocholate [cytosol] => ADP [cytosol] + H+ [cytosol] + Pi [cytosol] + 3-dehydro-Lithocholate [extracellular]. 3-dehydro-lithocholic acid ABC bile acid transporter, encoded by ABCC2 or ABCB11 or ABCC3. PMID 25210150, 26579438.
- 2 Na+ [extracellular] + 3-dehydro-Lithocholate [extracellular] => 2 Na+ [cytosol] + 3-dehydro-Lithocholate [cytosol]. 3-dehydro-lithocholic acid transport via sodium cotransport, encoded by SLC10A1 or SLC10A2. PMID 25210150, 26579438.
- ATP [cytosol] + H2O [cytosol] + 3-dehydro-Deoxycholate [cytosol] => ADP [cytosol] + H+ [cytosol] + Pi [cytosol] + 3-dehydro-Deoxycholate [extracellular]. 3-dehydro-deoxycholic acid ABC bile acid transporter, encoded by ABCC2 or ABCB11 or ABCC3. PMID 25210150, 26579438.
- 2 Na+ [extracellular] + 3-dehydro-Deoxycholate [extracellular] => 2 Na+ [cytosol] + 3-dehydro-Deoxycholate [cytosol]. 3-dehydro-deoxycholic acid transport via sodium cotransport, encoded by SLC10A1 or SLC10A2. PMID 25210150, 26579438.
- ATP [cytosol] + H2O [cytosol] + 3-dehydrocholic acid [cytosol] => ADP [cytosol] + H+ [cytosol] + Pi [cytosol] + 3-dehydrocholic acid [extracellular]. 3-Dehydrocholic acid ABC bile acid transporter, encoded by ABCC2 or ABCB11 or ABCC3 or ABCC4. PMID 25210150, 26579438, 23506869.
- 2 Na+ [extracellular] + 3-dehydrocholic acid [extracellular] => 2 Na+ [cytosol] + 3-dehydrocholic acid [cytosol]. 3-Dehydrocholic acid transport via sodium cotransport, encoded by SLC10A1 or SLC10A2. PMID 25210150, 26579438.
- ATP [cytosol] + H2O [cytosol] + 3-dehydrochenodeoxycholic acid [cytosol] => ADP [cytosol] + H+ [cytosol] + Pi [cytosol] + 3-dehydrochenodeoxycholic acid [extracellular]. 3-Dehydrochenodeoxycholic acid ABC bile acid transporter, encoded by ABCC2 or ABCB11 or ABCC3 or ABCC4. PMID 25210150, 26579438, 23506869.
- 2 Na+ [extracellular] + 3-dehydrochenodeoxycholic acid [extracellular] => 2 Na+ [cytosol] + 3-dehydrochenodeoxycholic acid [cytosol]. 3-Dehydrochenodeoxycholic acid transport via sodium cotransport, encoded by SLC10A1 or SLC10A2. PMID 25210150, 26579438.
- thyroxine [cytosol] <=> thyroxine [extracellular]. transport of thyroxine (cytosol to extracellular), encoded by SLCO4A1 or SLCO1B1 or SLCO1C1 or SLC16A2 or SLCO3A1. PMID 12883891, 12856180, 11023036, 1554704, 18021224, 4553030, 793184, 8725559, 8781017, 12739169.
- HCO3- [cytosol] + triiodothyronine [extracellular] => HCO3- [extracellular] + triiodothyronine [cytosol]. transport of triiodothyronine (cytosol to extracellular), encoded by SLCO1A2 or SLCO4A1 or SLCO1B3 or SLCO1B1 or SLCO1C1.
- triiodothyronine [cytosol] <=> triiodothyronine [extracellular]. transport of triiodothyronine (cytosol to extracellular), encoded by SLC16A2. PMID 12883891, 12856180, 11023036, 1554704, 18021224, 4553030, 793184, 8725559, 8781017, 12739169.
- triiodothyronine [cytosol] <=> triiodothyronine [endoplasmic reticulum]. transport of triiodothyronine (cytosol to endoplasmic reticulum), no gene assigned.
- HCO3- [cytosol] + prostaglandin E2 [extracellular] => HCO3- [extracellular] + prostaglandin E2 [cytosol]. transport of prostaglandin E2 (cytosol to extracellular), encoded by SLCO1A2 or SLCO4A1 or SLCO2A1 or SLCO3A1.
- ATP [cytosol] + H2O [cytosol] + prostaglandin E2 [cytosol] => ADP [cytosol] + H+ [cytosol] + Pi [cytosol] + prostaglandin E2 [extracellular]. transport of prostaglandin E2 (cytosol to extracellular), encoded by ABCC4.
- prostaglandin E2 [extracellular] => prostaglandin E2 [cytosol]. transport of prostaglandin E2 (cytosol to extracellular), encoded by SLC22A2 or SLC22A3 or SLCO2A1 or SLC22A1 or SLCO3A1. PMID 12883891, 12856180, 11023036, 1554704, 18021224, 4553030, 793184, 8725559, 8781017, 12739169.
- prostaglandin E2 [endoplasmic reticulum] <=> prostaglandin E2 [cytosol]. Transport of Prostaglandin E2, Endoplasmatic Reticulum (EC 6.2.1.2), no gene assigned.
- prostaglandin E2 [mitochondria] <=> prostaglandin E2 [cytosol]. Transport of Prostaglandin E2, Mitochondrial, no gene assigned.
- 2 chloride [extracellular] + HCO3- [cytosol] => 2 chloride [cytosol] + HCO3- [extracellular]. transport of chloride (cytosol to extracellular), encoded by SLC4A8 or SLC4A10 or SLC26A6.
- chloride [extracellular] + 2 HCO3- [cytosol] => chloride [cytosol] + 2 HCO3- [extracellular]. transport of chloride (cytosol to extracellular), encoded by SLC26A8 or SLC26A7 or SLC26A2 or SLC26A9.
- estradiol-17beta 3-glucuronide [extracellular] + HCO3- [cytosol] => estradiol-17beta 3-glucuronide [cytosol] + HCO3- [extracellular]. transport of estradiol-17beta 3-glucuronide (cytosol to extracellular), encoded by SLCO1A2 or SLCO4A1 or SLCO1B3 or SLCO1B1 or SLCO1C1.
- estradiol-17beta 3-glucuronide [cytosol] <=> estradiol-17beta 3-glucuronide [endoplasmic reticulum]. transport of estradiol-17beta 3-glucuronide (cytosol to endoplasmic reticulum), encoded by SLCO1A2 or SLCO4A1 or SLCO1B3 or SLCO1B1 or SLCO1C1.
- ATP [cytosol] + estradiol-17beta 3-glucuronide [cytosol] + H2O [cytosol] => ADP [cytosol] + estradiol-17beta 3-glucuronide [extracellular] + H+ [cytosol] + Pi [cytosol]. transport of estradiol-17beta 3-glucuronide (cytosol to extracellular), encoded by ABCC4.
- ATP [cytosol] + estradiol-17beta 3-glucuronide [extracellular] + H2O [cytosol] => ADP [cytosol] + estradiol-17beta 3-glucuronide [cytosol] + H+ [cytosol] + Pi [cytosol]. 17Beta-Estradiol 3-Glucosiduronic Acid Transport by ABCa8, encoded by ABCA8.
- 2 HCO3- [cytosol] + oxalate [extracellular] => 2 HCO3- [extracellular] + oxalate [cytosol]. transport of oxalate (cytosol to extracellular), encoded by SLC26A3 or SLC26A1 or SLC26A2.
- citrate [mitochondria] + oxalate [cytosol] <=> citrate [cytosol] + oxalate [mitochondria]. Mitochondrial Carrier (Mc) Tcdb:2.A.29.7.2, encoded by SLC25A1. PMID 14598172, 16919238, 17173541, 18406340, 8132483.
- citrate [cytosol] + malate [mitochondria] <=> citrate [mitochondria] + malate [cytosol]. Citrate Transport, Mitochondrial (EC 4.2.1.56), encoded by SLC25A1. PMID 14598172.
- citrate [cytosol] + succinate [mitochondria] <=> citrate [mitochondria] + succinate [cytosol]. Mitochondrial Carrier (Mc) Tcdb:2.A.29.7.2, encoded by SLC25A1. PMID 14598172, 16919238, 17173541, 18406340, 8132483.
- citrate [mitochondria] => citrate [cytosol]. transport of citrate (cytosol to mitochondria), no gene assigned.
- citrate [mitochondria] + PEP [cytosol] <=> citrate [cytosol] + PEP [mitochondria]. transport of citrate and PEP (cytosol to mitochondria), encoded by SLC25A1. PMID 14598172.
- citrate [cytosol] + isocitrate [mitochondria] <=> citrate [mitochondria] + isocitrate [cytosol]. transport of citrate and isocitrate (cytosol to mitochondria), encoded by SLC25A1. PMID 14598172.
- citrate [mitochondria] + H+ [mitochondria] + malate [cytosol] => citrate [cytosol] + H+ [cytosol] + malate [mitochondria]. transport of citrate and malate (cytosol to mitochondria), encoded by SLC25A1. PMID 14598172, 18406340, 8132483, 16919238, 17173541.
- cis-aconitate [cytosol] + citrate [mitochondria] <=> cis-aconitate [mitochondria] + citrate [cytosol]. transport of cis-aconitate and citrate (cytosol to mitochondria), encoded by SLC25A1. PMID 14598172.
- cis-aconitate [mitochondria] + succinate [cytosol] <=> cis-aconitate [cytosol] + succinate [mitochondria]. Mitochondrial Carrier (Mc) Tcdb:2.A.29.7.2, encoded by SLC25A1. PMID 14598172, 16919238, 17173541, 18406340, 8132483.
- cis-aconitate [mitochondria] + malate [cytosol] <=> cis-aconitate [cytosol] + malate [mitochondria]. Mitochondrial Carrier (Mc) Tcdb:2.A.29.7.2, encoded by SLC25A1. PMID 14598172, 16919238, 17173541, 18406340, 8132483.
- cis-aconitate [mitochondria] + oxalate [cytosol] <=> cis-aconitate [cytosol] + oxalate [mitochondria]. Mitochondrial Carrier (Mc) Tcdb:2.A.29.7.2, encoded by SLC25A1. PMID 14598172, 16919238, 17173541, 18406340, 8132483.
- cis-aconitate [cytosol] + isocitrate [mitochondria] <=> cis-aconitate [mitochondria] + isocitrate [cytosol]. transport of cis-aconitate and isocitrate (cytosol to mitochondria), encoded by SLC25A1. PMID 14598172.
- cis-aconitate [mitochondria] + PEP [cytosol] <=> cis-aconitate [cytosol] + PEP [mitochondria]. transport of cis-aconitate and PEP (cytosol to mitochondria), encoded by SLC25A1. PMID 14598172.
- cis-aconitate [cytosol] + H+ [cytosol] + succinate [mitochondria] => cis-aconitate [mitochondria] + H+ [mitochondria] + succinate [cytosol]. transport of cis-aconitate and succinate (cytosol to mitochondria), encoded by SLC25A1. PMID 14598172.
- isocitrate [mitochondria] + succinate [cytosol] <=> isocitrate [cytosol] + succinate [mitochondria]. Mitochondrial Carrier (Mc) Tcdb:2.A.29.7.2, encoded by SLC25A1. PMID 14598172, 16919238, 17173541, 18406340, 8132483.
- isocitrate [mitochondria] + oxalate [cytosol] <=> isocitrate [cytosol] + oxalate [mitochondria]. Mitochondrial Carrier (Mc) Tcdb:2.A.29.7.2, encoded by SLC25A1. PMID 14598172, 16919238, 17173541, 18406340, 8132483.
- H+ [cytosol] + isocitrate [cytosol] + succinate [mitochondria] => H+ [mitochondria] + isocitrate [mitochondria] + succinate [cytosol]. transport of isocitrate and succinate (cytosol to mitochondria), encoded by SLC25A1. PMID 14598172.
- isocitrate [mitochondria] + PEP [cytosol] <=> isocitrate [cytosol] + PEP [mitochondria]. transport of isocitrate and PEP (cytosol to mitochondria), encoded by SLC25A1. PMID 14598172.
- H+ [cytosol] + isocitrate [cytosol] + malate [mitochondria] => H+ [mitochondria] + isocitrate [mitochondria] + malate [cytosol]. transport of isocitrate and malate (cytosol to mitochondria), encoded by SLC25A1. PMID 14598172.
- fumarate [cytosol] + malate [mitochondria] <=> fumarate [mitochondria] + malate [cytosol]. transport of fumarate and malate (cytosol to mitochondria), encoded by SLC25A11. PMID 14598172, 17173541, 18406340, 10585886, 4424886, 4441366, 5099217, 8329439.
- fumarate [cytosol] + succinate [mitochondria] <=> fumarate [mitochondria] + succinate [cytosol]. transport of fumarate and succinate (cytosol to mitochondria), encoded by SLC25A10. PMID 14598172, 17173541, 18406340, 10585886, 4424886, 4441366, 5099217, 8329439.
- fumarate [cytosol] + thiosulfate [mitochondria] <=> fumarate [mitochondria] + thiosulfate [cytosol]. transport of fumarate and thiosulfate (cytosol to mitochondria), encoded by SLC25A10.
- fumarate [cytosol] + sulfite [mitochondria] <=> fumarate [mitochondria] + sulfite [cytosol]. transport of fumarate and sulfite (cytosol to mitochondria), encoded by SLC25A10.
- fumarate [cytosol] + sulfate [mitochondria] <=> fumarate [mitochondria] + sulfate [cytosol]. transport of fumarate and sulfate (cytosol to mitochondria), encoded by SLC25A10.
- 2 ATP [cytosol] + 2 H2O [cytosol] + sulfate [cytosol] => 2 ADP [cytosol] + 2 H+ [cytosol] + 2 Pi [cytosol] + sulfate [extracellular]. transport of sulfate (cytosol to extracellular), no gene assigned. PMID 15297262.
- 2 Na+ [extracellular] + sulfate [extracellular] => 2 Na+ [cytosol] + sulfate [cytosol]. transport of sulfate (cytosol to extracellular), encoded by SLC13A1 or SLC13A4.
- ATP [cytosol] + H2O [cytosol] + sulfate [cytosol] => ADP [cytosol] + H+ [cytosol] + Pi [cytosol] + sulfate [extracellular]. Active Transport (EC 4.1.3.6), no gene assigned. PMID 15297262.
- 3 Na+ [extracellular] + sulfate [extracellular] => 3 Na+ [cytosol] + sulfate [cytosol]. transport of sulfate (cytosol to extracellular), encoded by SLC13A1.
- succinate [cytosol] + sulfate [mitochondria] <=> succinate [mitochondria] + sulfate [cytosol]. transport of succinate and sulfate (cytosol to mitochondria), encoded by SLC25A10. PMID 14598172, 10585886, 4424886, 4441366, 5099217, 8329439.
- succinate [cytosol] + sulfite [mitochondria] <=> succinate [mitochondria] + sulfite [cytosol]. transport of succinate and sulfite (cytosol to mitochondria), encoded by SLC25A10. PMID 14598172, 10585886, 4424886, 4441366, 5099217, 8329439.
- citrate [cytosol] + H+ [cytosol] + succinate [mitochondria] => citrate [mitochondria] + H+ [mitochondria] + succinate [cytosol]. transport of citrate and succinate (cytosol to mitochondria), encoded by SLC25A1. PMID 14598172.
- Pi [mitochondria] + succinate [cytosol] => Pi [cytosol] + succinate [mitochondria]. transport of succinate (cytosol to mitochondria), encoded by SLC25A10. PMID 14598172, 10585886, 4424886, 4441366, 5099217, 8329439.
- succinate [cytosol] <=> succinate [peroxisome]. transport of succinate (cytosol to peroxisome), encoded by PXMP2. PMID 19352492. PXMP2 forms a non-selective pore in the peroxisomal membrane; Pxmp2-/- mice keep part of this permeability (PMID:19352492)
- 2 H+ [cytosol] + succinate [cytosol] => 2 H+ [extracellular] + succinate [extracellular]. succinate transport via proton symport, encoded by SLC16A1. PMID 32946811, 35363247.
- 3 Na+ [extracellular] + succinate [extracellular] => 3 Na+ [cytosol] + succinate [cytosol]. transport of succinate (cytosol to extracellular), encoded by SLC13A3. PMID 12739168, 12915942.
- 2 Na+ [extracellular] + succinate [extracellular] => 2 Na+ [cytosol] + succinate [cytosol]. transport of succinate (cytosol to extracellular), encoded by SLC13A2.
- Na+ [extracellular] + succinate [extracellular] => Na+ [cytosol] + succinate [cytosol]. transport of succinate (cytosol to extracellular), encoded by SLC13A2.
- Na+ [cytosol] + sulfite [cytosol] <=> Na+ [extracellular] + sulfite [extracellular]. transport of sulfite (cytosol to extracellular), no gene assigned.
- methylmalonate [cytosol] + sulfite [extracellular] <=> methylmalonate [extracellular] + sulfite [cytosol]. Transport of Methylmalonate, Antiport with Sulphite, no gene assigned. PMID 18213522.
- methylmalonate [cytosol] + sulfate [extracellular] <=> methylmalonate [extracellular] + sulfate [cytosol]. Transport of Methylmalonate, Antiport with Sulphate, no gene assigned. PMID 18213522.
- methylmalonate [cytosol] + thiosulfate [extracellular] <=> methylmalonate [extracellular] + thiosulfate [cytosol]. Transport of Methylmalonate, Antiport with Thio-Sulphate, no gene assigned. PMID 18213522.
- methylmalonate [cytosol] + Pi [extracellular] <=> methylmalonate [extracellular] + Pi [cytosol]. Transport of Methylmalonate, Antiport with Phsophate, no gene assigned. PMID 18213522.
- malate [cytosol] + thiosulfate [mitochondria] <=> malate [mitochondria] + thiosulfate [cytosol]. transport of malate and thiosulfate (cytosol to mitochondria), encoded by SLC25A10.
- malate [mitochondria] + OAA [cytosol] => malate [cytosol] + OAA [mitochondria]. transport of malate and OAA (cytosol to mitochondria), no gene assigned.
- malate [cytosol] + Pi [mitochondria] => malate [mitochondria] + Pi [cytosol]. transport of malate (cytosol to mitochondria), encoded by SLC25A10. PMID 14598172, 10585886, 4424886, 4441366, 5099217, 8329439.
- malate [cytosol] + sulfate [mitochondria] <=> malate [mitochondria] + sulfate [cytosol]. transport of malate and sulfate (cytosol to mitochondria), encoded by SLC25A10. PMID 14598172, 10585886, 4424886, 4441366, 5099217, 8329439.
- malate [cytosol] + sulfite [mitochondria] <=> malate [mitochondria] + sulfite [cytosol]. transport of malate and sulfite (cytosol to mitochondria), encoded by SLC25A10. PMID 14598172, 10585886, 4424886, 4441366, 5099217, 8329439.
- cis-aconitate [cytosol] + H+ [cytosol] + malate [mitochondria] => cis-aconitate [mitochondria] + H+ [mitochondria] + malate [cytosol]. transport of cis-aconitate and malate (cytosol to mitochondria), encoded by SLC25A1. PMID 14598172.
- malate [peroxisome] <=> malate [cytosol]. Transport Reaction for Malate, encoded by PXMP2. PMID 17173541, 19352492. PXMP2 forms a non-selective pore in the peroxisomal membrane; Pxmp2-/- mice keep part of this permeability (PMID:19352492)
- malate [extracellular] <=> malate [cytosol]. Transport of L-Malate, no gene assigned.
- 2 ferricytochrome C [mitochondria] + H2O [cytosol] + sulfite [cytosol] => 2 ferrocytochrome C [mitochondria] + 2 H+ [cytosol] + sulfate [cytosol]. sulfite:ferricytochrome-c oxidoreductase (EC 1.8.2.1), encoded by SUOX. PMID 17459792.
- malonate [cytosol] + sulfate [mitochondria] <=> malonate [mitochondria] + sulfate [cytosol]. transport of malonate and sulfate (cytosol to mitochondria), encoded by SLC25A10. PMID 14598172, 10585886, 4424886, 4441366, 5099217, 8329439.
- malonate [cytosol] + sulfite [mitochondria] <=> malonate [mitochondria] + sulfite [cytosol]. transport of malonate and sulfite (cytosol to mitochondria), encoded by SLC25A10. PMID 14598172, 10585886, 4424886, 4441366, 5099217, 8329439.
- chloride [extracellular] + 2 sulfate [cytosol] => chloride [cytosol] + 2 sulfate [extracellular]. transport of chloride and sulfate (cytosol to extracellular), encoded by SLC26A6.
- oxalate [cytosol] + 2 sulfate [extracellular] => oxalate [extracellular] + 2 sulfate [cytosol]. transport of oxalate and sulfate (cytosol to extracellular), encoded by SLC26A6.
- sulfate [cytosol] <=> sulfate [lysosome]. transport of sulfate (cytosol to lysosome), no gene assigned.
- 5-hydroxyindoleacetate [extracellular] + sulfate [cytosol] <=> 5-hydroxyindoleacetate [cytosol] + sulfate [extracellular]. Transport of 5-Hydroxyindoleacetate, encoded by SLC4A1.
- 2 H+ [extracellular] + sulfate [extracellular] => 2 H+ [cytosol] + sulfate [cytosol]. transport of sulfate (cytosol to extracellular), encoded by SLC26A1 or SLC26A2.
- sulfate [endoplasmic reticulum] <=> sulfate [cytosol]. transport of sulfate (cytosol to endoplasmic reticulum), no gene assigned.
- quinolinate [extracellular] + sulfate [cytosol] <=> quinolinate [cytosol] + sulfate [extracellular]. Transport of Quinolinic Acid, encoded by SLC22A6.
- H+ [cytosol] + isocitrate [cytosol] + oxalate [mitochondria] => H+ [mitochondria] + isocitrate [mitochondria] + oxalate [cytosol]. transport of isocitrate and oxalate (cytosol to mitochondria), encoded by SLC25A1. PMID 14598172.
- oxalate [cytosol] + Pi [mitochondria] => oxalate [mitochondria] + Pi [cytosol]. transport of oxalate (cytosol to mitochondria), encoded by SLC25A10. PMID 14598172, 10585886, 4424886, 4441366, 5099217, 8329439.
- citrate [cytosol] + H+ [cytosol] + oxalate [mitochondria] => citrate [mitochondria] + H+ [mitochondria] + oxalate [cytosol]. transport of citrate and oxalate (cytosol to mitochondria), encoded by SLC25A1. PMID 14598172.
- 2 chloride [extracellular] + oxalate [cytosol] => 2 chloride [cytosol] + oxalate [extracellular]. transport of chloride and oxalate (cytosol to extracellular), encoded by SLC26A6.
- cis-aconitate [cytosol] + H+ [cytosol] + oxalate [mitochondria] => cis-aconitate [mitochondria] + H+ [mitochondria] + oxalate [cytosol]. transport of cis-aconitate and oxalate (cytosol to mitochondria), no gene assigned. PMID 14598172.
- isocitrate [cytosol] <=> isocitrate [peroxisome]. transport of isocitrate (cytosol to peroxisome), encoded by PXMP2. PMID 19352492. PXMP2 forms a non-selective pore in the peroxisomal membrane; Pxmp2-/- mice keep part of this permeability (PMID:19352492)
- isocitrate [extracellular] <=> isocitrate [cytosol]. Transport of Isocitrate, no gene assigned.
- cis-aconitate [cytosol] + 3 Na+ [cytosol] <=> cis-aconitate [extracellular] + 3 Na+ [extracellular]. Transport of Cis-Aconitate, Extracellular, no gene assigned.
- 2 HCO3- [cytosol] + Na+ [cytosol] => 2 HCO3- [extracellular] + Na+ [extracellular]. transport of HCO3- and Na+ (cytosol to extracellular), encoded by SLC4A7 or SLC4A4 or SLC4A9 or SLC4A5.
- 3 HCO3- [cytosol] + Na+ [cytosol] => 3 HCO3- [extracellular] + Na+ [extracellular]. transport of HCO3- and Na+ (cytosol to extracellular), encoded by SLC4A7 or SLC4A4 or SLC4A9 or SLC4A5.
- HCO3- [cytosol] + leukotriene C4 [extracellular] => HCO3- [extracellular] + leukotriene C4 [cytosol]. transport of leukotriene C4 (cytosol to extracellular), encoded by SLCO1B3 or SLCO1B1.
- leukotriene C4 [cytosol] => leukotriene C4 [extracellular]. transport of leukotriene C4 (cytosol to extracellular), encoded by ABCC1. PMID 2753893, 10064732.
- ATP [cytosol] + H2O [cytosol] + leukotriene C4 [extracellular] => ADP [cytosol] + H+ [cytosol] + leukotriene C4 [cytosol] + Pi [cytosol]. Leukotriene Transport by ABCa8, encoded by ABCA8.
- bilirubin [extracellular] + HCO3- [cytosol] => bilirubin [cytosol] + HCO3- [extracellular]. transport of bilirubin (cytosol to extracellular), encoded by SLCO1B1.
- cholate [extracellular] + HCO3- [cytosol] => cholate [cytosol] + HCO3- [extracellular]. transport of cholate (cytosol to extracellular), encoded by SLCO1A2 or SLCO1B3 or SLCO1B1.
- cholate [cytosol] <=> cholate [endoplasmic reticulum]. transport of cholate (cytosol to endoplasmic reticulum), no gene assigned. PMID 15975683.
- ATP [cytosol] + cholate [cytosol] + H2O [cytosol] => ADP [cytosol] + cholate [extracellular] + H+ [cytosol] + Pi [cytosol]. transport of cholate (cytosol to extracellular), encoded by ABCB11 or ABCC3.
- cholate [extracellular] + 2 Na+ [extracellular] => cholate [cytosol] + 2 Na+ [cytosol]. transport of cholate (cytosol to extracellular), encoded by SLC10A1 or SLC10A2.
- glycocholate [extracellular] + HCO3- [cytosol] => glycocholate [cytosol] + HCO3- [extracellular]. transport of glycocholate (cytosol to extracellular), encoded by SLCO1A2 or SLCO1B3 or SLCO1B1.
- glycocholate [extracellular] <=> glycocholate [cytosol]. Bile Acid Intracellular Transport (EC 2.4.1.88), no gene assigned.
- glycocholate [peroxisome] <=> glycocholate [cytosol]. Bile Acid Intracellular Transport, no gene assigned.
- glycocholate [cytosol] + lepidimoide [cytosol] <=> glycocholate [extracellular] + lepidimoide [extracellular]. transport of glycocholate and lepidimoide (cytosol to extracellular), encoded by SLC10A1. PMID 15975683.
- glycochenodeoxycholate [cytosol] + lepidimoide [cytosol] <=> glycochenodeoxycholate [extracellular] + lepidimoide [extracellular]. transport of glycochenodeoxycholate and lepidimoide (cytosol to extracellular), no gene assigned.
- glycochenodeoxycholate [extracellular] <=> glycochenodeoxycholate [cytosol]. Bile Acid Intracellular Transport (EC 1.14.19.1), no gene assigned.
- glycochenodeoxycholate [peroxisome] <=> glycochenodeoxycholate [cytosol]. Bile Acid Intracellular Transport (EC 1.14.19.1), no gene assigned.
- HCO3- [cytosol] + prostaglandin D2 [extracellular] => HCO3- [extracellular] + prostaglandin D2 [cytosol]. transport of prostaglandin D2 (cytosol to extracellular), encoded by SLCO2A1.
- prostaglandin D2 [cytosol] <=> prostaglandin D2 [endoplasmic reticulum]. transport of prostaglandin D2 (cytosol to endoplasmic reticulum), no gene assigned.
- HCO3- [cytosol] + prostaglandin E1 [extracellular] => HCO3- [extracellular] + prostaglandin E1 [cytosol]. transport of prostaglandin E1 (cytosol to extracellular), encoded by SLCO2A1.
- ATP [cytosol] + H2O [cytosol] + prostaglandin E1 [cytosol] => ADP [cytosol] + H+ [cytosol] + Pi [cytosol] + prostaglandin E1 [extracellular]. transport of prostaglandin E1 (cytosol to extracellular), encoded by ABCC4.
- prostaglandin E1 [extracellular] => prostaglandin E1 [cytosol]. transport of prostaglandin E1 (cytosol to extracellular), encoded by SLCO2A1 or SLCO3A1. PMID 12883891, 12856180, 11023036, 1554704, 18021224, 4553030, 793184, 8725559, 8781017, 12739169.
- HCO3- [cytosol] + prostaglandin H2 [extracellular] => HCO3- [extracellular] + prostaglandin H2 [cytosol]. transport of prostaglandin H2 (cytosol to extracellular), encoded by SLCO2A1.
- prostaglandin H2 [cytosol] <=> prostaglandin H2 [endoplasmic reticulum]. transport of prostaglandin H2 (cytosol to endoplasmic reticulum), no gene assigned.
- prostaglandin H2 [cytosol] <=> prostaglandin H2 [extracellular]. transport of prostaglandin H2 (cytosol to extracellular), encoded by SLC22A10. PMID 12883891, 12856180, 11023036, 1554704, 18021224, 4553030, 793184, 8725559, 8781017, 12739169.
- HCO3- [cytosol] + prostaglandin I2 [extracellular] => HCO3- [extracellular] + prostaglandin I2 [cytosol]. transport of prostaglandin I2 (cytosol to extracellular), no gene assigned.
- prostaglandin I2 [cytosol] <=> prostaglandin I2 [endoplasmic reticulum]. transport of prostaglandin I2 (cytosol to endoplasmic reticulum), no gene assigned.
- prostaglandin I2 [cytosol] <=> prostaglandin I2 [extracellular]. transport of prostaglandin I2 (cytosol to extracellular), encoded by SLC22A10. PMID 12883891, 12856180, 11023036, 1554704, 18021224, 4553030, 793184, 8725559, 8781017, 12739169.
- coproporphyrin I [extracellular] + HCO3- [cytosol] => coproporphyrin I [cytosol] + HCO3- [extracellular]. Transport by OATP1B Carriers into Extracellular Space, encoded by SLCO1B3 or SLCO1B1. PMID 26383540.
- coproporphyrin I [cytosol] <=> coproporphyrin I [extracellular]. transport of coproporphyrin I (cytosol to extracellular), no gene assigned.
- ATP [cytosol] + coproporphyrin I [cytosol] + H2O [cytosol] => ADP [cytosol] + coproporphyrin I [extracellular] + H+ [cytosol] + Pi [cytosol]. Transport by Atb Binding Cassette Transporter ABCc2 into Extracellular Space (EC 7.6.2.2), encoded by ABCC2. PMID 19656454.
- coproporphyrin III [extracellular] + HCO3- [cytosol] => coproporphyrin III [cytosol] + HCO3- [extracellular]. Transport by OATP1B Carriers into Extracellular Space (EC 7.6.2.2), encoded by SLCO1B3 or SLCO1B1 or SLCO2B1. PMID 26383540.
- coproporphyrin III [cytosol] <=> coproporphyrin III [extracellular]. transport of coproporphyrin III (cytosol to extracellular), no gene assigned.
- ATP [cytosol] + coproporphyrin III [cytosol] + H2O [cytosol] => ADP [cytosol] + coproporphyrin III [extracellular] + H+ [cytosol] + Pi [cytosol]. Transport by Atb Binding Cassette Transporter ABCc2 into Extracellular Space, encoded by ABCC2 or ABCB6. PMID 19656454, 25573285.
- malonate [cytosol] <=> malonate [extracellular]. transport of malonate (cytosol to extracellular), no gene assigned.
- 2 chloride [extracellular] + hydroxide [cytosol] => 2 chloride [cytosol] + hydroxide [extracellular]. transport of chloride and hydroxide (cytosol to extracellular), encoded by SLC26A6.
- 5-formyl-THF [cytosol] + hydroxide [extracellular] <=> 5-formyl-THF [extracellular] + hydroxide [cytosol]. transport of 5-formyl-THF and hydroxide (cytosol to extracellular), encoded by SLC19A1. PMID 9602167.
- 5-formyl-THF [extracellular] + H2O [cytosol] <=> 5-formyl-THF [cytosol] + H2O [extracellular]. 5-Formyltetrahydrofolate Transport via Anion Antiport, encoded by SLC19A1. PMID 11375437, 14770311.
- 5-methyl-THF [cytosol] + hydroxide [extracellular] <=> 5-methyl-THF [extracellular] + hydroxide [cytosol]. transport of 5-methyl-THF and hydroxide (cytosol to extracellular), encoded by SLC19A1. PMID 9602167.
- 5-methyl-THF [extracellular] + H2O [cytosol] <=> 5-methyl-THF [cytosol] + H2O [extracellular]. 5-Methyltetrahydrofolate Transport via Anion Antiport, encoded by SLC19A1. PMID 11375437, 14770311.
- 5-methyl-THF [cytosol] <=> 5-methyl-THF [extracellular]. transport of 5-methyl-THF (cytosol to extracellular), encoded by FOLR1 or FOLR3.
- hydroxide [extracellular] + THF [cytosol] <=> hydroxide [cytosol] + THF [extracellular]. transport of hydroxide and THF (cytosol to extracellular), encoded by SLC19A1. PMID 9602167.
- hydroxide [cytosol] + thiamin-P [extracellular] <=> hydroxide [extracellular] + thiamin-P [cytosol]. transport of hydroxide and thiamin-P (cytosol to extracellular), encoded by SLC19A1. PMID 9602167.
- 3 hydroxide [extracellular] + thiamin-PPP [cytosol] => 3 hydroxide [cytosol] + thiamin-PPP [extracellular]. transport of hydroxide and thiamin-PPP (cytosol to extracellular), encoded by SLC19A1. PMID 9602167.
- 20alpha-hydroxy-4-pregnen-3-one [extracellular] + hydroxide [cytosol] <=> 20alpha-hydroxy-4-pregnen-3-one [cytosol] + hydroxide [extracellular]. Hydroxyprogesterone Transport, Antiport, no gene assigned. PMID 17687501.
- 20alpha-hydroxy-4-pregnen-3-one [cytosol] <=> 20alpha-hydroxy-4-pregnen-3-one [extracellular]. transport of 20alpha-hydroxy-4-pregnen-3-one (cytosol to extracellular), no gene assigned.
- 20alpha-hydroxy-4-pregnen-3-one [extracellular] + ATP [cytosol] + H2O [cytosol] + Na+ [extracellular] => 20alpha-hydroxy-4-pregnen-3-one [cytosol] + ADP [cytosol] + H+ [cytosol] + Na+ [cytosol] + Pi [cytosol]. Hydroxyprogesterone Transport, Active, no gene assigned. PMID 14980004.
- 4-coumarate [cytosol] + hydroxide [extracellular] <=> 4-coumarate [extracellular] + hydroxide [cytosol]. Transport of Trans-4-Coumarate, Extracellular, encoded by SLC22A11. PMID 21538853, 17229912.
- 5,10-methylene-THF [extracellular] + hydroxide [cytosol] <=> 5,10-methylene-THF [cytosol] + hydroxide [extracellular]. Transport by Rfc into Extracellular Space, encoded by SLC19A1. PMID 12852262.
- 5,10-methylene-THF [cytosol] <=> 5,10-methylene-THF [mitochondria]. transport of 5,10-methylene-THF (cytosol to mitochondria), no gene assigned.
- 5,10-methylene-THF [cytosol] + ATP [cytosol] + H2O [cytosol] => 5,10-methylene-THF [extracellular] + ADP [cytosol] + H+ [cytosol] + Pi [cytosol]. Transport by ABCa11 into Extracellular Space, encoded by ABCB4 or ABCC2 or ABCC1 or ABCC5 or ABCG2 or ABCC11 or ABCC4. PMID 21568705.
- 5,10-methylene-THF [extracellular] + H+ [extracellular] => 5,10-methylene-THF [cytosol] + H+ [cytosol]. Transport by Pcet into Extracellular Space, encoded by SLC46A1. PMID 24653705, 23609145.
- 5,10-methylene-THF [extracellular] => 5,10-methylene-THF [cytosol]. Transport by Folr into Extracellular Space (EC 7.6.2.2), encoded by FOLR1 or FOLR3 or FOLR2. PMID 21568705.
- H2O [cytosol] + thiamin-P [extracellular] <=> H2O [extracellular] + thiamin-P [cytosol]. Thiamine Monophosphate Transport in via Anion Antiport, encoded by SLC19A1. PMID 10542220, 14770311.
- thiamin-P [extracellular] <=> thiamin-P [cytosol]. Thiamine Monophosphate Transport (Passive - Red Blood Cell), no gene assigned. PMID 21749716.
- thiamin-P [cytosol] + thiamin-PP [mitochondria] <=> thiamin-P [mitochondria] + thiamin-PP [cytosol]. Antiport of thiamine-diphosphate and thiamine-phosphate, encoded by SLC25A19. PMID 17035501.
- dATP [cytosol] + thiamin-P [mitochondria] <=> dATP [mitochondria] + thiamin-P [cytosol]. Antiport of thiamine-phosphate and dATP, encoded by SLC25A19. PMID 17035501.
- dATP [cytosol] + thiamin-PP [mitochondria] <=> dATP [mitochondria] + thiamin-PP [cytosol]. Antiport of thiamine-diphosphate and dATP, encoded by SLC25A19. PMID 17035501.
- H2O [cytosol] + THF [extracellular] <=> H2O [extracellular] + THF [cytosol]. Tetrahydrofolate Transport via Anion Antiport, encoded by SLC19A1. PMID 11375437, 14770311.